Gut microbiome atlas model msp_0668: Lysine biosynthesis
Organism: Coprococcus sp. CAG:782 (metagenomic species pangenome msp_0668)
15 reactions.
The model file names no subsystems; reactions are grouped by the subsystem or pathway that their identifiers have in BiGG, VMH, KEGG or MetaCyc, so a group may be only a fragment of its pathway.

1. 2-Hydroxybutane-1,2,4-tricarboxylate 2-oxoglutarate-lyase (rxn00202), EC 2.3.3.14, 4.1.3.21
   H2O + Acetyl-CoA + 2-Oxoglutarate → CoA + H+ + Homocitrate  (cytosol)

2. L-2-Aminoadipate:2-oxoglutarate aminotransferase (rxn01423), EC 2.6.1.39
   2-Oxoglutarate + L-2-Aminoadipate ⇌ L-Glutamate + 2-Oxoadipate  (cytosol)

3. N6-(L-1,3-Dicarboxypropyl)-L-lysine:NADP+ oxidoreductase (rxn01663), EC 1.5.1.10
   H2O + NADP + Saccharopine ⇌ NADPH + L-Glutamate + H+ + 2-Aminoadipate 6-semialdehyde  (cytosol)

4. Acetyl-L,L-diaminopimelate aminotransferase (rxn03086), EC 2.6.1.-
   2-Oxoglutarate + N-acetyl-LL-2,6-diaminopimelate ⇌ L-Glutamate + L-2-Acetamido-6-oxopimelate  (cytosol)

5. N-Succinyl-L-2,6-diaminoheptanedioate:2-ocoglytarate (rxn03087), EC 2.6.1.17
   2-Oxoglutarate + N-Succinyl-L-2,6-diaminopimelate ⇌ L-Glutamate + N-Succinyl-L-2-amino-6-oxopimelate  (cytosol)

6. Acetyl-CoA:L-2,3,4,5-tetrahydrodipicolinate N2-acetyltransferase (rxn03030), EC 2.3.1.89
   H2O + Acetyl-CoA + tetrahydrodipicolinate ⇌ CoA + L-2-Acetamido-6-oxopimelate  (cytosol)

7. N6-Acetyl-LL-2,6-diaminoheptanedioate amidohydrolase (rxn01972), EC 3.5.1.47
   H2O + N-acetyl-LL-2,6-diaminopimelate → Acetate + LL-2,6-Diaminopimelate  (cytosol)

8. LL-2,6-Diaminoheptanedioate 2-epimerase (rxn01974), EC 5.1.1.7
   LL-2,6-Diaminopimelate ⇌ meso-2,6-Diaminopimelate  (cytosol)

9. meso-2,6-Diaminoheptanedioate carboxy-lyase (rxn00313), EC 4.1.1.20
   H+ + meso-2,6-Diaminopimelate → CO2 + L-Lysine  (cytosol)

10. meso-2,6-diaminoheptanedioate:NADP+ oxidoreductase (deaminating) (rxn01991), EC 1.4.1.16
   H2O + NADP + meso-2,6-Diaminopimelate ⇌ NADPH + NH3 + H+ + L-2-Amino-6-oxopimelate  (cytosol)

11. UDP-N-acetylmuramoyl-L-alanyl-D-glutamate:meso-2,6- (rxn02011), EC 6.3.2.13
   ATP + meso-2,6-Diaminopimelate + UDP-N-acetylmuramoyl-L-alanyl-D-glutamate → ADP + Phosphate + H+ + UDP-N-acetylmuramoyl-L-alanyl-D-gamma-glutamyl-meso-2-6-diaminopimelate  (cytosol)

12. UDP-N-acetylmuramoyl-L-alanyl-D-glutamyl-meso-2,6- (rxn03164), EC 6.3.2.10, 6.3.2.15
   ATP + Ala-Ala + UDP-N-acetylmuramoyl-L-alanyl-D-gamma-glutamyl-meso-2-6-diaminopimelate → ADP + Phosphate + H+ + UDP-N-acetylmuramoyl-L-alanyl-D-glutamyl-6-carboxy-L-lysyl-D-alanyl- D-alanine  (cytosol)

13. LL-2,6-diaminoheptanedioate:2-oxoglutarate aminotransferase (rxn07441), EC 2.6.1.83
   2-Oxoglutarate + LL-2,6-Diaminopimelate → H2O + L-Glutamate + H+ + tetrahydrodipicolinate  (cytosol)

14. 2,3,4,5-Tetrahydrodipicolinate:NAD+ oxidoreductase (rxn02928), EC 1.3.1.26
   NAD + tetrahydrodipicolinate ⇌ NADH + H+ + Dihydrodipicolinate  (cytosol)

15. 2,3,4,5-Tetrahydrodipicolinate:NADP+ oxidoreductase (rxn02929), EC 1.3.1.26
   NADP + tetrahydrodipicolinate ⇌ NADPH + H+ + Dihydrodipicolinate  (cytosol)